One subsystem of Glutamicibacter_sp_S15_bc15_testmultiplegenomes (TheMEMOLab/SalmonMicrobialGenomeAtlas_SMGA), a genome-scale metabolic model of an organism or community that the file does not name: 8 reactions and 16 genes.
The model file names no subsystems; reactions are grouped by the subsystem or pathway that their identifiers have in BiGG, VMH, KEGG or MetaCyc, so a group may be only a fragment of its pathway.

1. ATP D glucose 6 phosphotransferase, EC 2.7.1.1, 2.7.1.2
   ATP + D-Glucose ⇌ H+ + ADP + D-Glucose 6-phosphate  (cytosol)
   Genes: Glutamicibacter_sp._S15_bc15__testmultiplegenomes.RAST.CDS.435

2. 1D myo inositol 3 phosphate lyase isomerizing, EC 5.5.1.4
   D-Glucose 6-phosphate ⇌ 1D-myo-Inositol 3-phosphate  (cytosol)
   Genes: Glutamicibacter_sp._S15_bc15__testmultiplegenomes.RAST.CDS.488

3. 1D myo Inositol 3 phosphate phosphohydrolase, EC 3.1.3.25
   H2O + 1D-myo-Inositol 3-phosphate → Phosphate + Myo-Inositol  (cytosol)
   Genes: Glutamicibacter_sp._S15_bc15__testmultiplegenomes.RAST.CDS.1126 or Glutamicibacter_sp._S15_bc15__testmultiplegenomes.RAST.CDS.1392

4. myo Inositol NAD plus 2 oxidoreductase, EC 1.1.1.18
   Nicotinamide adenine dinucleotide + Myo-Inositol ⇌ H+ + Nicotinamide adenine dinucleotide - reduced + 2-Inosose  (cytosol)
   Genes: (Glutamicibacter_sp._S15_bc15__testmultiplegenomes.RAST.CDS.3642 or Glutamicibacter_sp._S15_bc15__testmultiplegenomes.RAST.CDS.417 or Glutamicibacter_sp._S15_bc15__testmultiplegenomes.RAST.CDS.430 or Glutamicibacter_sp._S15_bc15__testmultiplegenomes.RAST.CDS.416 or Glutamicibacter_sp._S15_bc15__testmultiplegenomes.RAST.CDS.407 or Glutamicibacter_sp._S15_bc15__testmultiplegenomes.RAST.CDS.412 or Glutamicibacter_sp._S15_bc15__testmultiplegenomes.RAST.CDS.421 or Glutamicibacter_sp._S15_bc15__testmultiplegenomes.RAST.CDS.429) or Glutamicibacter_sp._S15_bc15__testmultiplegenomes.RAST.CDS.3714 or (Glutamicibacter_sp._S15_bc15__testmultiplegenomes.RAST.CDS.430 or Glutamicibacter_sp._S15_bc15__testmultiplegenomes.RAST.CDS.416 or Glutamicibacter_sp._S15_bc15__testmultiplegenomes.RAST.CDS.407 or Glutamicibacter_sp._S15_bc15__testmultiplegenomes.RAST.CDS.412 or Glutamicibacter_sp._S15_bc15__testmultiplegenomes.RAST.CDS.3642 or Glutamicibacter_sp._S15_bc15__testmultiplegenomes.RAST.CDS.417 or Glutamicibacter_sp._S15_bc15__testmultiplegenomes.RAST.CDS.429 or Glutamicibacter_sp._S15_bc15__testmultiplegenomes.RAST.CDS.421)

5. dTTP alpha D glucose 1 phosphate thymidylyltransferase, EC 2.7.7.24
   D-Glucose 1-phosphate + DTTP → Diphosphate + DTDPglucose  (cytosol)
   Genes: Glutamicibacter_sp._S15_bc15__testmultiplegenomes.RAST.CDS.2102

6. dTDPglucose 4 6 hydro lyase, EC 4.2.1.46
   DTDPglucose → H2O + DTDP-4-dehydro-6-deoxy-D-glucose  (cytosol)
   Genes: Glutamicibacter_sp._S15_bc15__testmultiplegenomes.RAST.CDS.2103

7. dTDP 4 dehydro 6 deoxy D glucose 3 5 epimerase, EC 5.1.3.13
   DTDP-4-dehydro-6-deoxy-D-glucose ⇌ DTDP-4-dehydro-6-deoxy-L-mannose  (cytosol)
   Genes: Glutamicibacter_sp._S15_bc15__testmultiplegenomes.RAST.CDS.2104

8. dTDP 6 deoxy L mannose NADP plus 4 oxidoreductase, EC 1.1.1.133
   Nicotinamide adenine dinucleotide phosphate + DTDP-L-rhamnose ⇌ H+ + Nicotinamide adenine dinucleotide phosphate - reduced + DTDP-4-dehydro-6-deoxy-L-mannose  (cytosol)
   Genes: Glutamicibacter_sp._S15_bc15__testmultiplegenomes.RAST.CDS.2104

Genes: Glutamicibacter_sp._S15_bc15__testmultiplegenomes.RAST.CDS.435, Glutamicibacter_sp._S15_bc15__testmultiplegenomes.RAST.CDS.3642, Glutamicibacter_sp._S15_bc15__testmultiplegenomes.RAST.CDS.417, Glutamicibacter_sp._S15_bc15__testmultiplegenomes.RAST.CDS.430, Glutamicibacter_sp._S15_bc15__testmultiplegenomes.RAST.CDS.416, Glutamicibacter_sp._S15_bc15__testmultiplegenomes.RAST.CDS.407, Glutamicibacter_sp._S15_bc15__testmultiplegenomes.RAST.CDS.412, Glutamicibacter_sp._S15_bc15__testmultiplegenomes.RAST.CDS.421, Glutamicibacter_sp._S15_bc15__testmultiplegenomes.RAST.CDS.429, Glutamicibacter_sp._S15_bc15__testmultiplegenomes.RAST.CDS.3714, Glutamicibacter_sp._S15_bc15__testmultiplegenomes.RAST.CDS.1126, Glutamicibacter_sp._S15_bc15__testmultiplegenomes.RAST.CDS.1392, Glutamicibacter_sp._S15_bc15__testmultiplegenomes.RAST.CDS.2102, Glutamicibacter_sp._S15_bc15__testmultiplegenomes.RAST.CDS.2103, Glutamicibacter_sp._S15_bc15__testmultiplegenomes.RAST.CDS.2104, Glutamicibacter_sp._S15_bc15__testmultiplegenomes.RAST.CDS.488

Subsystem: Streptomycin biosynthesis